One subsystem of AGORA2 Helicobacter pylori N6, a genome-scale metabolic model of Helicobacter pylori N6, version 2.01: 4 reactions and 1 gene.
Reactions are grouped by the subsystem they have in other AGORA2 strains.

- Chloramphenicol + H+ + NADPH <-> H2O + NADP+ + Nitrosochloramphenicol in the cytoplasm. Chloramphenicol Microbiota nitroreduction, encoded by 102616.3.513.peg.
- 4 H+ [cytoplasm] + 0.5 O2 [cytoplasm] + Ubiquinol-8 [cytoplasm] -> H2O [cytoplasm] + 4 H+ [periplasm] + Ubiquinone-8 [cytoplasm]. Cytochrome Cbb3 oxidase (Ubiquinol), periplasmatic, no gene assigned.
- Clonazepam + 3 H+ + 3 NADPH <-> 7-Aminoclonazepam + 2 H2O + 3 NADP+ in the cytoplasm. Clonazepam Microbiota nitroreduction, encoded by 102616.3.513.peg.
- 3 H+ + 3 NADPH + Nitrazepam, Benzalin, Neozepam <-> 7-Amino Nitrozepam + 2 H2O + 3 NADP+ in the cytoplasm. Nitrazepam Microbiota nitroreduction, encoded by 102616.3.513.peg.

Subsystem: Drug metabolism